Staphylococcus aureus subsp. aureus MRSA252 SEED model (ModelSEED/ProjectNotebooks): Reactions with no subsystem (part 3 of 5)
Organism: Staphylococcus aureus subsp. aureus MRSA252
580 reactions and 357 genes.

- 0.4928 L-Glutamate + 0.7723 Glycine + 0.5051 L-Alanine + 0.6114 L-Lysine + 0.2801 L-Aspartate + 0.3653 L-Arginine + 0.4928 L-Glutamine + 0.4091 L-Serine + 0.2145 L-Methionine + 0.1028 L-Tryptophan + 0.3329 L-Phenylalanine + 0.2097 L-Tyrosine + 0.1073 L-Cysteine + 0.6555 L-Leucine + 0.1546 L-Histidine + 0.3041 L-Proline + 0.2801 L-Asparagine + 0.5807 L-Valine + 0.3526 L-Threonine + 0.5107 L-Isoleucine <=> Protein in the cytosol. Protein synthesis (B. subtilis), encoded by (peg.491 and peg.2188 and peg.2189 and peg.2190 and peg.2191 and peg.1881 and peg.1882 and peg.2188 and peg.2189 and peg.2190 and peg.2188 and peg.2189 and peg.2190 and peg.2191 and peg.2192 and peg.2193 and peg.2194 and peg.2195 and peg.2196 and peg.2197 and peg.2198 and peg.2199 and peg.2200 and peg.2201 and peg.2202 and peg.2203 and peg.2204 and peg.2205 and peg.2188 and peg.2189 and peg.2190 and peg.2191 and peg.2192 and peg.2193 and peg.2194 and peg.2195 and peg.504 and peg.506 and peg.342 and peg.344 and peg.2188 and peg.2189 and peg.2190 and peg.2191 and peg.2192 and peg.2193 and peg.2188 and peg.2189 and peg.2190 and peg.2191 and peg.2192 and peg.2193 and peg.2194 and peg.2195 and peg.2196 and peg.2197 and peg.2198 and peg.2199 and peg.2200 and peg.2201 and peg.2202 and peg.2203 and peg.2204 and peg.2188 and peg.2189 and peg.2190 and peg.2191 and peg.2192 and peg.2193 and peg.2194 and peg.2195 and peg.2196 and peg.2197 and peg.2198 and peg.2199 and peg.2200 and peg.2201 and peg.2202 and peg.2203 and peg.2085 and peg.1385 and peg.1881 and peg.1666 and peg.901 and peg.1043 and peg.1044 and peg.1631 and peg.1633 and peg.522 and peg.523 and peg.2188 and peg.2189 and peg.2190 and peg.2191 and peg.2192 and peg.2193 and peg.2194 and peg.2195 and peg.2196 and peg.2197 and peg.2198 and peg.2199 and peg.1746 and peg.1161 and peg.1565 and peg.515 and peg.516 and peg.517 and peg.2180 and peg.2182 and peg.1043 and peg.1710 and peg.483 and peg.2188 and peg.2172 and peg.2173 and peg.1617 and peg.1121 and peg.2649 and peg.2188 and peg.2189 and peg.2190 and peg.2191 and peg.2192 and peg.2193 and peg.2194 and peg.2195 and peg.2196 and peg.2197 and peg.2198 and peg.2199 and peg.2200 and peg.2201 and peg.2202 and peg.2172 and peg.515 and peg.516 and peg.1129 and peg.1662 and peg.1663 and peg.1662 and peg.1032 and peg.9 and peg.2180 and peg.2182 and peg.2183 and peg.2188 and peg.2189 and peg.2190 and peg.2191 and peg.2192 and peg.2193 and peg.2194 and peg.2195 and peg.2196 and peg.2197 and peg.2198 and peg.2199 and peg.2200 and peg.2201 and peg.2202 and peg.2203 and peg.2204 and peg.2205 and peg.2206 and peg.1168 and peg.342 and peg.2188 and peg.2189 and peg.2190 and peg.2191 and peg.2192 and peg.2193 and peg.2194 and peg.2195 and peg.2196 and peg.2197 and peg.2198 and peg.2188 and peg.2189 and peg.2190 and peg.2191 and peg.2192 and peg.2193 and peg.2194 and peg.2195 and peg.2196 and peg.2197 and peg.1098 and peg.522 and peg.464 and peg.2188 and peg.2189 and peg.2190 and peg.2191 and peg.2192 and peg.2193 and peg.2194 and peg.2195 and peg.2196 and peg.2197 and peg.2198 and peg.2199 and peg.2200 and peg.2201 and peg.2188 and peg.2189 and peg.2190 and peg.2191 and peg.2192 and peg.2188 and peg.2189 and peg.2190 and peg.2191 and peg.2192 and peg.2193 and peg.2194 and peg.2195 and peg.2196 and peg.2188 and peg.2189 and peg.1605 and peg.1617 and peg.1618 and peg.504 and peg.1647 and peg.515 and peg.1269 and peg.1270 and peg.1178 and peg.2188 and peg.2189 and peg.2190 and peg.2191 and peg.2192 and peg.2193 and peg.2194 and peg.2195 and peg.2196 and peg.2197 and peg.2198 and peg.2199 and peg.2200 and peg.2201 and peg.2202 and peg.2203 and peg.2204 and peg.2205 and peg.2206 and peg.2207 and peg.2188 and peg.2189 and peg.2190 and peg.2191 and peg.2192 and peg.2193 and peg.2194 and peg.2195 and peg.2196 and peg.2197 and peg.2198 and peg.2199 and peg.2200 and peg.1575 and peg.1701 and peg.15 and peg.2188 and peg.2189 and peg.2190 and peg.2191 and peg.2192 and peg.2193 and peg.2194 and peg.2195 and peg.2196 and peg.2197 and peg.2198 and peg.2199 and peg.2200 and peg.2201 and peg.2202 and peg.2203 and peg.2204 and peg.2205 and peg.2206 and peg.2207 and peg.2208 and peg.1146 and peg.584 and peg.2180 and peg.2182 and peg.2183 and peg.2184 and peg.1143 and peg.1269 and peg.2180 and peg.1631 and peg.1881 and peg.1882 and peg.1883) or (peg.491 and peg.2188 and peg.2189 and peg.2190 and peg.2191 and peg.1881 and peg.1882 and peg.2188 and peg.2189 and peg.2190 and peg.2188 and peg.2189 and peg.2190 and peg.2191 and peg.2192 and peg.2193 and peg.2194 and peg.2195 and peg.2196 and peg.2197 and peg.2198 and peg.2199 and peg.2200 and peg.2201 and peg.2202 and peg.2203 and peg.2204 and peg.2205 and peg.2188 and peg.2189 and peg.2190 and peg.2191 and peg.2192 and peg.2193 and peg.2194 and peg.2195 and peg.504 and peg.506 and peg.342 and peg.344 and peg.2188 and peg.2189 and peg.2190 and peg.2191 and peg.2192 and peg.2193 and peg.2188 and peg.2189 and peg.2190 and peg.2191 and peg.2192 and peg.2193 and peg.2194 and peg.2195 and peg.2196 and peg.2197 and peg.2198 and peg.2199 and peg.2200 and peg.2201 and peg.2202 and peg.2203 and peg.2204 and peg.2188 and peg.2189 and peg.2190 and peg.2191 and peg.2192 and peg.2193 and peg.2194 and peg.2195 and peg.2196 and peg.2197 and peg.2198 and peg.2199 and peg.2200 and peg.2201 and peg.2202 and peg.2203 and peg.2085 and peg.1385 and peg.1881 and peg.1666 and peg.901 and peg.1043 and peg.1044 and peg.1631 and peg.1633 and peg.522 and peg.523 and peg.2188 and peg.2189 and peg.2190 and peg.2191 and peg.2192 and peg.2193 and peg.2194 and peg.2195 and peg.2196 and peg.2197 and peg.2198 and peg.2199 and peg.1746 and peg.1161 and peg.1565 and peg.515 and peg.516 and peg.517 and peg.2180 and peg.2182 and peg.1043 and peg.1710 and peg.483 and peg.2188 and peg.2172 and peg.2173 and peg.1617 and peg.1121 and peg.2649 and peg.2188 and peg.2189 and peg.2190 and peg.2191 and peg.2192 and peg.2193 and peg.2194 and peg.2195 and peg.2196 and peg.2197 and peg.2198 and peg.2199 and peg.2200 and peg.2201 and peg.2202 and peg.2172 and peg.515 and peg.516 and peg.1129 and peg.1662 and peg.1663 and peg.1662 and peg.1032 and peg.9 and peg.2180 and peg.2182 and peg.2183 and peg.2188 and peg.2189 and peg.2190 and peg.2191 and peg.2192 and peg.2193 and peg.2194 and peg.2195 and peg.2196 and peg.2197 and peg.2198 and peg.2199 and peg.2200 and peg.2201 and peg.2202 and peg.2203 and peg.2204 and peg.2205 and peg.2206 and peg.1168 and peg.342 and peg.2188 and peg.2189 and peg.2190 and peg.2191 and peg.2192 and peg.2193 and peg.2194 and peg.2195 and peg.2196 and peg.2197 and peg.2198 and peg.2188 and peg.2189 and peg.2190 and peg.2191 and peg.2192 and peg.2193 and peg.2194 and peg.2195 and peg.2196 and peg.2197 and peg.1098 and peg.522 and peg.464 and peg.2188 and peg.2189 and peg.2190 and peg.2191 and peg.2192 and peg.2193 and peg.2194 and peg.2195 and peg.2196 and peg.2197 and peg.2198 and peg.2199 and peg.2200 and peg.2201 and peg.2188 and peg.2189 and peg.2190 and peg.2191 and peg.2192 and peg.2188 and peg.2189 and peg.2190 and peg.2191 and peg.2192 and peg.2193 and peg.2194 and peg.2195 and peg.2196 and peg.2188 and peg.2189 and peg.1605 and peg.1617 and peg.1618 and peg.504 and peg.1647 and peg.515 and peg.2188 and peg.2189 and peg.2190 and peg.2191 and peg.2192 and peg.2193 and peg.2194 and peg.1178 and peg.2188 and peg.2189 and peg.2190 and peg.2191 and peg.2192 and peg.2193 and peg.2194 and peg.2195 and peg.2196 and peg.2197 and peg.2198 and peg.2199 and peg.2200 and peg.2201 and peg.2202 and peg.2203 and peg.2204 and peg.2205 and peg.2206 and peg.2207 and peg.2188 and peg.2189 and peg.2190 and peg.2191 and peg.2192 and peg.2193 and peg.2194 and peg.2195 and peg.2196 and peg.2197 and peg.2198 and peg.2199 and peg.2200 and peg.1575 and peg.1701 and peg.15 and peg.2188 and peg.2189 and peg.2190 and peg.2191 and peg.2192 and peg.2193 and peg.2194 and peg.2195 and peg.2196 and peg.2197 and peg.2198 and peg.2199 and peg.2200 and peg.2201 and peg.2202 and peg.2203 and peg.2204 and peg.2205 and peg.2206 and peg.2207 and peg.2208 and peg.1146 and peg.584 and peg.2180 and peg.2182 and peg.2183 and peg.2184 and peg.1143 and peg.1269 and peg.2180 and peg.1631 and peg.1881 and peg.1882 and peg.1883) or (peg.491 and peg.2188 and peg.2189 and peg.2190 and peg.2191 and peg.1881 and peg.1882 and peg.2188 and peg.2189 and peg.2190 and peg.2188 and peg.2189 and peg.2190 and peg.2191 and peg.2192 and peg.2193 and peg.2194 and peg.2195 and peg.2196 and peg.2197 and peg.2198 and peg.2199 and peg.2200 and peg.2201 and peg.2202 and peg.2203 and peg.2204 and peg.2205 and peg.2188 and peg.2189 and peg.2190 and peg.2191 and peg.2192 and peg.2193 and peg.2194 and peg.2195 and peg.504 and peg.506 and peg.342 and peg.344 and peg.2188 and peg.2189 and peg.2190 and peg.2191 and peg.2192 and peg.2193 and peg.2188 and peg.2189 and peg.2190 and peg.2191 and peg.2192 and peg.2193 and peg.2194 and peg.2195 and peg.2196 and peg.2197 and peg.2198 and peg.2199 and peg.2200 and peg.2201 and peg.2202 and peg.2203 and peg.2204 and peg.2188 and peg.2189 and peg.2190 and peg.2191 and peg.2192 and peg.2193 and peg.2194 and peg.2195 and peg.2196 and peg.2197 and peg.2198 and peg.2199 and peg.2200 and peg.2201 and peg.2202 and peg.2203 and peg.2085 and peg.1385 and peg.1881 and peg.1666 and peg.901 and peg.1043 and peg.1044 and peg.1631 and peg.1633 and peg.522 and peg.523 and peg.2188 and peg.2189 and peg.2190 and peg.2191 and peg.2192 and peg.2193 and peg.2194 and peg.2195 and peg.2196 and peg.2197 and peg.2198 and peg.2199 and peg.1746 and peg.1161 and peg.1565 and peg.515 and peg.516 and peg.517 and peg.2180 and peg.2182 and peg.1043 and peg.1710 and peg.483 and peg.2188 and peg.2172 and peg.2173 and peg.1617 and peg.1121 and peg.2649 and peg.2188 and peg.2189 and peg.2190 and peg.2191 and peg.2192 and peg.2193 and peg.2194 and peg.2195 and peg.2196 and peg.2197 and peg.2198 and peg.2199 and peg.2200 and peg.2201 and peg.2202 and peg.2172 and peg.515 and peg.516 and peg.1129 and peg.1662 and peg.1663 and peg.1662 and peg.1032 and peg.9 and peg.2180 and peg.2182 and peg.2183 and peg.2188 and peg.2189 and peg.2190 and peg.2191 and peg.2192 and peg.2193 and peg.2194 and peg.2195 and peg.2196 and peg.2197 and peg.2198 and peg.2199 and peg.2200 and peg.2201 and peg.2202 and peg.2203 and peg.2204 and peg.2205 and peg.2206 and peg.1168 and peg.342 and peg.2188 and peg.2189 and peg.2190 and peg.2191 and peg.2192 and peg.2193 and peg.2194 and peg.2195 and peg.2196 and peg.2197 and peg.2198 and peg.2188 and peg.2189 and peg.2190 and peg.2191 and peg.2192 and peg.2193 and peg.2194 and peg.2195 and peg.2196 and peg.2197 and peg.1098 and peg.522 and peg.464 and peg.2188 and peg.2189 and peg.2190 and peg.2191 and peg.2192 and peg.2193 and peg.2194 and peg.2195 and peg.2196 and peg.2197 and peg.2198 and peg.2199 and peg.2200 and peg.2201 and peg.2188 and peg.2189 and peg.2190 and peg.2191 and peg.2192 and peg.2188 and peg.2189 and peg.2190 and peg.2191 and peg.2192 and peg.2193 and peg.2194 and peg.2195 and peg.2196 and peg.2188 and peg.2189 and peg.1605 and peg.1617 and peg.1618 and peg.504 and peg.1647 and peg.515 and peg.1269 and peg.1270 and peg.1178 and peg.2188 and peg.2189 and peg.2190 and peg.2191 and peg.2192 and peg.2193 and peg.2194 and peg.2195 and peg.2196 and peg.2197 and peg.2198 and peg.2199 and peg.2200 and peg.2201 and peg.2202 and peg.2203 and peg.2204 and peg.2205 and peg.2206 and peg.2207 and peg.2188 and peg.2189 and peg.2190 and peg.2191 and peg.2192 and peg.2193 and peg.2194 and peg.2195 and peg.2196 and peg.2197 and peg.2198 and peg.2199 and peg.2200 and peg.1575 and peg.1701 and peg.15 and peg.2188 and peg.2189 and peg.2190 and peg.2191 and peg.2192 and peg.2193 and peg.2194 and peg.2195 and peg.2196 and peg.2197 and peg.2198 and peg.2199 and peg.2200 and peg.2201 and peg.2202 and peg.2203 and peg.2204 and peg.2205 and peg.2206 and peg.2207 and peg.2208 and peg.1146 and peg.584 and peg.2180 and peg.2182 and peg.2183 and peg.2184 and peg.1143 and peg.511 and peg.2180 and peg.1631 and peg.1881 and peg.1882 and peg.1883) or (peg.491 and peg.2188 and peg.2189 and peg.2190 and peg.2191 and peg.1881 and peg.1882 and peg.2188 and peg.2189 and peg.2190 and peg.2188 and peg.2189 and peg.2190 and peg.2191 and peg.2192 and peg.2193 and peg.2194 and peg.2195 and peg.2196 and peg.2197 and peg.2198 and peg.2199 and peg.2200 and peg.2201 and peg.2202 and peg.2203 and peg.2204 and peg.2205 and peg.2188 and peg.2189 and peg.2190 and peg.2191 and peg.2192 and peg.2193 and peg.2194 and peg.2195 and peg.504 and peg.506 and peg.342 and peg.344 and peg.2188 and peg.2189 and peg.2190 and peg.2191 and peg.2192 and peg.2193 and peg.2188 and peg.2189 and peg.2190 and peg.2191 and peg.2192 and peg.2193 and peg.2194 and peg.2195 and peg.2196 and peg.2197 and peg.2198 and peg.2199 and peg.2200 and peg.2201 and peg.2202 and peg.2203 and peg.2204 and peg.2188 and peg.2189 and peg.2190 and peg.2191 and peg.2192 and peg.2193 and peg.2194 and peg.2195 and peg.2196 and peg.2197 and peg.2198 and peg.2199 and peg.2200 and peg.2201 and peg.2202 and peg.2203 and peg.2085 and peg.1385 and peg.1881 and peg.1666 and peg.901 and peg.1043 and peg.1044 and peg.1631 and peg.1633 and peg.522 and peg.523 and peg.2188 and peg.2189 and peg.2190 and peg.2191 and peg.2192 and peg.2193 and peg.2194 and peg.2195 and peg.2196 and peg.2197 and peg.2198 and peg.2199 and peg.1746 and peg.1161 and peg.1565 and peg.515 and peg.516 and peg.517 and peg.2180 and peg.2182 and peg.1043 and peg.1710 and peg.483 and peg.2188 and peg.2172 and peg.2173 and peg.1617 and peg.1121 and peg.2649 and peg.2188 and peg.2189 and peg.2190 and peg.2191 and peg.2192 and peg.2193 and peg.2194 and peg.2195 and peg.2196 and peg.2197 and peg.2198 and peg.2199 and peg.2200 and peg.2201 and peg.2202 and peg.2172 and peg.515 and peg.516 and peg.1129 and peg.1662 and peg.1663 and peg.1662 and peg.1032 and peg.9 and peg.2180 and peg.2182 and peg.2183 and peg.2188 and peg.2189 and peg.2190 and peg.2191 and peg.2192 and peg.2193 and peg.2194 and peg.2195 and peg.2196 and peg.2197 and peg.2198 and peg.2199 and peg.2200 and peg.2201 and peg.2202 and peg.2203 and peg.2204 and peg.2205 and peg.2206 and peg.1168 and peg.342 and peg.2188 and peg.2189 and peg.2190 and peg.2191 and peg.2192 and peg.2193 and peg.2194 and peg.2195 and peg.2196 and peg.2197 and peg.2198 and peg.2188 and peg.2189 and peg.2190 and peg.2191 and peg.2192 and peg.2193 and peg.2194 and peg.2195 and peg.2196 and peg.2197 and peg.1098 and peg.522 and peg.464 and peg.2188 and peg.2189 and peg.2190 and peg.2191 and peg.2192 and peg.2193 and peg.2194 and peg.2195 and peg.2196 and peg.2197 and peg.2198 and peg.2199 and peg.2200 and peg.2201 and peg.2188 and peg.2189 and peg.2190 and peg.2191 and peg.2192 and peg.2188 and peg.2189 and peg.2190 and peg.2191 and peg.2192 and peg.2193 and peg.2194 and peg.2195 and peg.2196 and peg.2188 and peg.2189 and peg.1605 and peg.1617 and peg.1618 and peg.504 and peg.1647 and peg.515 and peg.2188 and peg.2189 and peg.2190 and peg.2191 and peg.2192 and peg.2193 and peg.2194 and peg.1178 and peg.2188 and peg.2189 and peg.2190 and peg.2191 and peg.2192 and peg.2193 and peg.2194 and peg.2195 and peg.2196 and peg.2197 and peg.2198 and peg.2199 and peg.2200 and peg.2201 and peg.2202 and peg.2203 and peg.2204 and peg.2205 and peg.2206 and peg.2207 and peg.2188 and peg.2189 and peg.2190 and peg.2191 and peg.2192 and peg.2193 and peg.2194 and peg.2195 and peg.2196 and peg.2197 and peg.2198 and peg.2199 and peg.2200 and peg.1575 and peg.1701 and peg.15 and peg.2188 and peg.2189 and peg.2190 and peg.2191 and peg.2192 and peg.2193 and peg.2194 and peg.2195 and peg.2196 and peg.2197 and peg.2198 and peg.2199 and peg.2200 and peg.2201 and peg.2202 and peg.2203 and peg.2204 and peg.2205 and peg.2206 and peg.2207 and peg.2208 and peg.1146 and peg.584 and peg.2180 and peg.2182 and peg.2183 and peg.2184 and peg.1143 and peg.511 and peg.2180 and peg.1631 and peg.1881 and peg.1882 and peg.1883) or (peg.491 and peg.2188 and peg.2189 and peg.2190 and peg.2191 and peg.1881 and peg.1882 and peg.2188 and peg.2189 and peg.2190 and peg.2188 and peg.2189 and peg.2190 and peg.2191 and peg.2192 and peg.2193 and peg.2194 and peg.2195 and peg.2196 and peg.2197 and peg.2198 and peg.2199 and peg.2200 and peg.2201 and peg.2202 and peg.2203 and peg.2204 and peg.2205 and peg.2188 and peg.2189 and peg.2190 and peg.2191 and peg.2192 and peg.2193 and peg.2194 and peg.2195 and peg.504 and peg.506 and peg.342 and peg.344 and peg.2188 and peg.2189 and peg.2190 and peg.2191 and peg.2192 and peg.2193 and peg.2188 and peg.2189 and peg.2190 and peg.2191 and peg.2192 and peg.2193 and peg.2194 and peg.2195 and peg.2196 and peg.2197 and peg.2198 and peg.2199 and peg.2200 and peg.2201 and peg.2202 and peg.2203 and peg.2204 and peg.2188 and peg.2189 and peg.2190 and peg.2191 and peg.2192 and peg.2193 and peg.2194 and peg.2195 and peg.2196 and peg.2197 and peg.2198 and peg.2199 and peg.2200 and peg.2201 and peg.2202 and peg.2203 and peg.2085 and peg.1385 and peg.1881 and peg.1666 and peg.901 and peg.1043 and peg.1044 and peg.1631 and peg.1633 and peg.522 and peg.523 and peg.2188 and peg.2189 and peg.2190 and peg.2191 and peg.2192 and peg.2193 and peg.2194 and peg.2195 and peg.2196 and peg.2197 and peg.2198 and peg.2199 and peg.1746 and peg.1161 and peg.1565 and peg.515 and peg.516 and peg.517 and peg.2180 and peg.2182 and peg.1043 and peg.1710 and peg.483 and peg.2188 and peg.2172 and peg.2173 and peg.1617 and peg.1121 and peg.2649 and peg.2188 and peg.2189 and peg.2190 and peg.2191 and peg.2192 and peg.2193 and peg.2194 and peg.2195 and peg.2196 and peg.2197 and peg.2198 and peg.2199 and peg.2200 and peg.2201 and peg.2202 and peg.2172 and peg.515 and peg.516 and peg.1129 and peg.1662 and peg.1663 and peg.1662 and peg.1032 and peg.9 and peg.2180 and peg.2182 and peg.2183 and peg.2188 and peg.2189 and peg.2190 and peg.2191 and peg.2192 and peg.2193 and peg.2194 and peg.2195 and peg.2196 and peg.2197 and peg.2198 and peg.2199 and peg.2200 and peg.2201 and peg.2202 and peg.2203 and peg.2204 and peg.2205 and peg.2206 and peg.1168 and peg.342 and peg.2188 and peg.2189 and peg.2190 and peg.2191 and peg.2192 and peg.2193 and peg.2194 and peg.2195 and peg.2196 and peg.2197 and peg.2198 and peg.2188 and peg.2189 and peg.2190 and peg.2191 and peg.2192 and peg.2193 and peg.2194 and peg.2195 and peg.2196 and peg.2197 and peg.1098 and peg.522 and peg.464 and peg.2188 and peg.2189 and peg.2190 and peg.2191 and peg.2192 and peg.2193 and peg.2194 and peg.2195 and peg.2196 and peg.2197 and peg.2198 and peg.2199 and peg.2200 and peg.2201 and peg.2188 and peg.2189 and peg.2190 and peg.2191 and peg.2192 and peg.2188 and peg.2189 and peg.2190 and peg.2191 and peg.2192 and peg.2193 and peg.2194 and peg.2195 and peg.2196 and peg.2188 and peg.2189 and peg.1605 and peg.1617 and peg.1618 and peg.504 and peg.1647 and peg.515 and peg.1269 and peg.1270 and peg.1178 and peg.2188 and peg.2189 and peg.2190 and peg.2191 and peg.2192 and peg.2193 and peg.2194 and peg.2195 and peg.2196 and peg.2197 and peg.2198 and peg.2199 and peg.2200 and peg.2201 and peg.2202 and peg.2203 and peg.2204 and peg.2205 and peg.2206 and peg.2207 and peg.2188 and peg.2189 and peg.2190 and peg.2191 and peg.2192 and peg.2193 and peg.2194 and peg.2195 and peg.2196 and peg.2197 and peg.2198 and peg.2199 and peg.2200 and peg.1575 and peg.1701 and peg.15 and peg.2188 and peg.2189 and peg.2190 and peg.2191 and peg.2192 and peg.2193 and peg.2194 and peg.2195 and peg.2196 and peg.2197 and peg.2198 and peg.2199 and peg.2200 and peg.2201 and peg.2202 and peg.2203 and peg.2204 and peg.2205 and peg.2206 and peg.2207 and peg.2208 and peg.1146 and peg.584 and peg.2180 and peg.2182 and peg.2183 and peg.2184 and peg.1143 and peg.1542 and peg.2180 and peg.1631 and peg.1881 and peg.1882 and peg.1883) or (peg.491 and peg.2188 and peg.2189 and peg.2190 and peg.2191 and peg.1881 and peg.1882 and peg.2188 and peg.2189 and peg.2190 and peg.2188 and peg.2189 and peg.2190 and peg.2191 and peg.2192 and peg.2193 and peg.2194 and peg.2195 and peg.2196 and peg.2197 and peg.2198 and peg.2199 and peg.2200 and peg.2201 and peg.2202 and peg.2203 and peg.2204 and peg.2205 and peg.2188 and peg.2189 and peg.2190 and peg.2191 and peg.2192 and peg.2193 and peg.2194 and peg.2195 and peg.504 and peg.506 and peg.342 and peg.344 and peg.2188 and peg.2189 and peg.2190 and peg.2191 and peg.2192 and peg.2193 and peg.2188 and peg.2189 and peg.2190 and peg.2191 and peg.2192 and peg.2193 and peg.2194 and peg.2195 and peg.2196 and peg.2197 and peg.2198 and peg.2199 and peg.2200 and peg.2201 and peg.2202 and peg.2203 and peg.2204 and peg.2188 and peg.2189 and peg.2190 and peg.2191 and peg.2192 and peg.2193 and peg.2194 and peg.2195 and peg.2196 and peg.2197 and peg.2198 and peg.2199 and peg.2200 and peg.2201 and peg.2202 and peg.2203 and peg.2085 and peg.1385 and peg.1881 and peg.1666 and peg.901 and peg.1043 and peg.1044 and peg.1631 and peg.1633 and peg.522 and peg.523 and peg.2188 and peg.2189 and peg.2190 and peg.2191 and peg.2192 and peg.2193 and peg.2194 and peg.2195 and peg.2196 and peg.2197 and peg.2198 and peg.2199 and peg.1746 and peg.1161 and peg.1565 and peg.515 and peg.516 and peg.517 and peg.2180 and peg.2182 and peg.1043 and peg.1710 and peg.483 and peg.2188 and peg.2172 and peg.2173 and peg.1617 and peg.1121 and peg.2649 and peg.2188 and peg.2189 and peg.2190 and peg.2191 and peg.2192 and peg.2193 and peg.2194 and peg.2195 and peg.2196 and peg.2197 and peg.2198 and peg.2199 and peg.2200 and peg.2201 and peg.2202 and peg.2172 and peg.515 and peg.516 and peg.1129 and peg.1662 and peg.1663 and peg.1662 and peg.1032 and peg.9 and peg.2180 and peg.2182 and peg.2183 and peg.2188 and peg.2189 and peg.2190 and peg.2191 and peg.2192 and peg.2193 and peg.2194 and peg.2195 and peg.2196 and peg.2197 and peg.2198 and peg.2199 and peg.2200 and peg.2201 and peg.2202 and peg.2203 and peg.2204 and peg.2205 and peg.2206 and peg.1168 and peg.342 and peg.2188 and peg.2189 and peg.2190 and peg.2191 and peg.2192 and peg.2193 and peg.2194 and peg.2195 and peg.2196 and peg.2197 and peg.2198 and peg.2188 and peg.2189 and peg.2190 and peg.2191 and peg.2192 and peg.2193 and peg.2194 and peg.2195 and peg.2196 and peg.2197 and peg.1098 and peg.522 and peg.464 and peg.2188 and peg.2189 and peg.2190 and peg.2191 and peg.2192 and peg.2193 and peg.2194 and peg.2195 and peg.2196 and peg.2197 and peg.2198 and peg.2199 and peg.2200 and peg.2201 and peg.2188 and peg.2189 and peg.2190 and peg.2191 and peg.2192 and peg.2188 and peg.2189 and peg.2190 and peg.2191 and peg.2192 and peg.2193 and peg.2194 and peg.2195 and peg.2196 and peg.2188 and peg.2189 and peg.1605 and peg.1617 and peg.1618 and peg.504 and peg.1647 and peg.515 and peg.2188 and peg.2189 and peg.2190 and peg.2191 and peg.2192 and peg.2193 and peg.2194 and peg.1178 and peg.2188 and peg.2189 and peg.2190 and peg.2191 and peg.2192 and peg.2193 and peg.2194 and peg.2195 and peg.2196 and peg.2197 and peg.2198 and peg.2199 and peg.2200 and peg.2201 and peg.2202 and peg.2203 and peg.2204 and peg.2205 and peg.2206 and peg.2207 and peg.2188 and peg.2189 and peg.2190 and peg.2191 and peg.2192 and peg.2193 and peg.2194 and peg.2195 and peg.2196 and peg.2197 and peg.2198 and peg.2199 and peg.2200 and peg.1575 and peg.1701 and peg.15 and peg.2188 and peg.2189 and peg.2190 and peg.2191 and peg.2192 and peg.2193 and peg.2194 and peg.2195 and peg.2196 and peg.2197 and peg.2198 and peg.2199 and peg.2200 and peg.2201 and peg.2202 and peg.2203 and peg.2204 and peg.2205 and peg.2206 and peg.2207 and peg.2208 and peg.1146 and peg.584 and peg.2180 and peg.2182 and peg.2183 and peg.2184 and peg.1143 and peg.1542 and peg.2180 and peg.1631 and peg.1881 and peg.1882 and peg.1883).
- H2O + 2 ATP + L-Glutamine + H2CO3 => 2 ADP + Phosphate + L-Glutamate + H+ + Carbamoylphosphate in the cytosol. Carbon-dioxide:L-glutamine amido-ligase (ADP-forming, (EC 6.3.5.5), encoded by peg.1107 and peg.1107 and peg.1108.
- L-Glutamate [extracellular] + Na+ [extracellular] <=> L-Glutamate [cytosol] + Na+ [cytosol]. GLUt4i, encoded by peg.380.
- H2O + GSH <=> L-Glutamate + Cys-Gly in the cytosol. glutathione hydralase (periplasmic) (EC 2.3.2.2), encoded by peg.190.
- L-Glutamate + L-3-Cyanoalanine <=> H2O + gamma-Glutamyl-beta-cyanoalanine in the cytosol. (5-Glutamyl)-peptide:amino-acid 5-glutamyltransferase (EC 2.3.2.2), encoded by peg.190.
- L-Glutamate [extracellular] + H+ [extracellular] <=> L-Glutamate [cytosol] + H+ [cytosol]. GLUt2, encoded by peg.2342.
- L-Glutamate + H+ + L-3-Cyanoalanine => H2O + CO2 + gamma-Glutamyl-3-aminopropiononitrile in the cytosol. (5-Glutamyl)-peptide:amino-acid 5-glutamyltransferase (EC 2.3.2.2), encoded by peg.190.
- 2-Oxoglutarate + N-Succinyl-L-2,6-diaminopimelate <=> L-Glutamate + N-Succinyl-L-2-amino-6-oxopimelate in the cytosol. N-Succinyl-L-2,6-diaminoheptanedioate:2-ocoglytarate (EC 2.6.1.17), encoded by peg.2502.
- 2-Oxoglutarate + 4-Hydroxy-L-glutamate <=> L-Glutamate + 4-Hydroxy-2-oxoglutarate in the cytosol. 4-Hydroxy-L-glutamate:2-oxoglutarate aminotransferase (EC 2.6.1.23), encoded by (peg.1919) or (peg.2458).
- ATP + L-Glutamate + 10-Formyltetrahydrofolate => ADP + Phosphate + H+ + 10-Formyl-THF-L-glutamate in the cytosol. 10-Formyltetrahydrofolate:L-glutamate ligase (ADP-forming) (EC 6.3.2.12), encoded by peg.1646.
- L-Aspartate + Carbamoylphosphate => Phosphate + 2 H+ + N-Carbamoyl-L-aspartate in the cytosol. Carbamoyl-phosphate:L-aspartate carbamoyltransferase (EC 2.1.3.2), encoded by peg.1105.
- H2O + S-Dihydroorotate <=> H+ + N-Carbamoyl-L-aspartate in the cytosol. (S)-Dihydroorotate amidohydrolase (EC 3.5.2.3), encoded by peg.1106.
- H2O [cytosol] + ATP [cytosol] + Ala-Leu [extracellular] => ADP [cytosol] + Phosphate [cytosol] + H+ [cytosol] + Ala-Leu [cytosol]. Dipeptide transport via ABC system (ala-leu) (EC 3.6.3.23, 3.A.1.5.-), encoded by peg.188.
- 2-Oxo-6-aminocaproate => H2O + H+ + delta1-Piperideine-2-carboxylate in the cytosol. 6-Amino-2-oxohexanoate cyclation, encoded by UNIVERSAL.
- H2O [cytosol] + ATP [cytosol] + Thyminose [extracellular] => ADP [cytosol] + Phosphate [cytosol] + H+ [cytosol] + Thyminose [cytosol]. Deoxyribose transport via ABC system (EC 3.6.3.17), encoded by peg.253.
- Mg [extracellular] => Mg [cytosol]. magnesium transport in/out via permease (no H+) (EC 1.A.35.-.-), encoded by UNIVERSAL.
- NADPH + H+ + ALCTT <=> NADP + 2,3-Dihydroxy-isovalerate in the cytosol. 2,3-Dihydroxy-3-methylbutanoate:NADP+ oxidoreductase (isomerizing) (EC 1.1.1.86), encoded by peg.2022.
- GTP + Cytidine <=> GDP + CMP in the cytosol. GTP:cytidine 5'-phosphotransferase (EC 2.7.1.48), encoded by peg.1598.
- H2O [cytosol] + ATP [cytosol] + L-methionine R-oxide [extracellular] => ADP [cytosol] + Phosphate [cytosol] + H+ [cytosol] + L-methionine R-oxide [cytosol]. L-methionine R-oxide transport via ABC system, encoded by (peg.812 and peg.813 and peg.814 and peg.433 and peg.812 and peg.813) or (peg.433 and peg.434 and peg.435 and peg.433 and peg.812 and peg.813) or (peg.812 and peg.813 and peg.814 and peg.2412 and peg.812 and peg.813) or (peg.433 and peg.434 and peg.435 and peg.2412 and peg.812 and peg.813) or (peg.812 and peg.813 and peg.814 and peg.812 and peg.812 and peg.813) or (peg.433 and peg.434 and peg.435 and peg.812 and peg.812 and peg.813) or (peg.812 and peg.813 and peg.814 and peg.433 and peg.433 and peg.434) or (peg.433 and peg.434 and peg.435 and peg.433 and peg.433 and peg.434) or (peg.812 and peg.813 and peg.814 and peg.2412 and peg.433 and peg.434) or (peg.433 and peg.434 and peg.435 and peg.2412 and peg.433 and peg.434) or (peg.812 and peg.813 and peg.814 and peg.812 and peg.433 and peg.434) or (peg.433 and peg.434 and peg.435 and peg.812 and peg.433 and peg.434).
- 24 UDP-glucose + Isopentadecanoyllipoteichoic acid (n=24), linked, unsubstituted <=> 24 UDP + Isopentadecanoyllipoteichoic acid (n=24), linked, glucose substituted in the cytosol. isopentadecanoyl-lipoteichoic acid synthesis (n=24), linked, glucose substituted (EC 2.4.1.52), encoded by peg.541.
- H2O [cytosol] + ATP [cytosol] + 2 Citrate [extracellular] + fe3 [extracellular] => ADP [cytosol] + Phosphate [cytosol] + H+ [cytosol] + 2 Citrate [cytosol] + fe3 [cytosol]. iron (III) dicitrate transport via ABC system, encoded by peg.587.
- O2 + 4 H+ + 4 Fe2+ <=> 2 H2O + 4 fe3 in the cytosol. Fe(II):oxygen oxidoreductase (EC 1.16.3.1), encoded by peg.2104.
- H2O + NAD + Glyoxalate <=> NADH + 2 H+ + Oxalate in the cytosol. aldehyde dehydrogenase (glyoxylate, NAD), encoded by (peg.1903) or (peg.2087).
- UDP-glucose + 1,2-Diisoheptadecanoyl-sn-glycerol <=> UDP + Monoglucosyl-1,2 diisoheptadecanoylglycerol in the cytosol. isoheptadecanoyl-UDP-glucosyltransferase (monoglucosyl), encoded by peg.923.
- UDP-glucose + Monoglucosyl-1,2 diisoheptadecanoylglycerol <=> UDP + Diglucosyl-1,2 diisoheptadecanoylglycerol in the cytosol. isoheptadecanoyl-UDP-glucosyltransferase (diglucosyl), encoded by peg.923.
- 24 CDPglycerol + Diglucosyl-1,2 diisoheptadecanoylglycerol <=> 24 CMP + Isoheptadecanoyllipoteichoic acid (n=24), linked, unsubstituted in the cytosol. isoheptadecanoyl-lipoteichoic acid synthesis (n=24), linked, unsubstituted (EC 2.7.8.12), encoded by INITIAL GAP FILLING.
- 24 UDP-N-acetylglucosamine + Isoheptadecanoyllipoteichoic acid (n=24), linked, unsubstituted <=> 24 UDP + Isoheptadecanoyllipoteichoic acid (n=24), linked, N-acetyl-D-glucosamine in the cytosol. isoheptadecanoyl-lipoteichoic acid synthesis (n=24), linked, N-acetylglucosamine substituted (EC 2.7.8.-), encoded by peg.747.
- 24 ATP + 24 D-Alanine + Isoheptadecanoyllipoteichoic acid (n=24), linked, unsubstituted => 24 PPi + 24 AMP + Isoheptadecanoyllipoteichoic acid (n=24), linked, D-alanine substituted in the cytosol. isoheptadecanoyl-lipoteichoic acid synthesis (n=24), unlinked, D-alanine substituted, encoded by peg.838.
- 24 UDP-glucose + Isoheptadecanoyllipoteichoic acid (n=24), linked, unsubstituted <=> 24 UDP + Isoheptadecanoyllipoteichoic acid (n=24), linked, glucose substituted in the cytosol. isoheptadecanoyl-lipoteichoic acid synthesis (n=24), linked, glucose substituted (EC 2.4.1.52), encoded by peg.541.
- H+ [extracellular] + HYXN [extracellular] <=> H+ [cytosol] + HYXN [cytosol]. Hypoxanthine ion-coupled transport, encoded by peg.2210.
- ATP + H+ + Lipoate <=> PPi + Lipoyl-AMP in the cytosol. ATP:lipoate adenylyltransferase (EC 2.7.7.63), encoded by (peg.566) or (peg.933) or (peg.1524) or (peg.306).
- NADH + O2 + 2 H+ + 1-Hydroxy-2-naphthoate => H2O + NAD + CO2 + 1,2-Naphthalenediol in the cytosol. rxn03906 (EC 1.14.13.1), encoded by peg.2262.
- H2O + 2',3'-Cyclic GMP => Gp in the cytosol. 2',3'-Cyclic GMP 3'-nucleotidohydrolase (EC 3.1.4.16), encoded by (peg.135) or (peg.930).
- H2O [cytosol] + ATP [cytosol] + 2-(beta-D-Glucosyl)-sn-glycerol [extracellular] => ADP [cytosol] + Phosphate [cytosol] + H+ [cytosol] + 2-(beta-D-Glucosyl)-sn-glycerol [cytosol]. 2-(beta-D-Glucosyl)-sn-glycerol ABC transport, encoded by peg.193.
- ATP + H2CO3 + AIR => ADP + Phosphate + H+ + 5'-Phosphoribosyl-4-carboxy-5-aminoimidazole in the cytosol. NCAIR synthetase and NCAIR mutase, encoded by peg.970 and peg.970 and peg.971.
- ADP [cytosol] + Phosphate [cytosol] + 4 H+ [extracellular] <=> H2O [cytosol] + ATP [cytosol] + 3 H+ [cytosol]. ATP synthase (four protons for one ATP) (EC 3.6.3.14), encoded by peg.2067 and peg.2068 and peg.2069 and peg.2070 and peg.2071 and peg.2072 and peg.2073 and peg.2067 and peg.2068 and peg.2069 and peg.2067 and peg.2068 and peg.2069 and peg.2070 and peg.2071 and peg.2072 and peg.2067 and peg.2068 and peg.2069 and peg.2070 and peg.2071 and peg.2067 and peg.2068 and peg.2069 and peg.2070 and peg.2067 and peg.2068 and peg.2069 and peg.2070 and peg.2071 and peg.2072 and peg.2073 and peg.2074 and peg.2075 and peg.2067 and peg.2068 and peg.2069 and peg.2070 and peg.2071 and peg.2072 and peg.2073 and peg.2074 and peg.2067 and peg.2068 and peg.2067.
- ATP + Sedoheptulose7-phosphate <=> ADP + Sedoheptulose 1,7-bisphosphate in the cytosol. ATP:Sedoheptulose 7-phosphate 1-phosphotransferase (EC 2.7.1.11), encoded by peg.2671.
- GTP + trdrd => H2O + dGTP + trdox in the cytosol. Ribonucleotide reductase: GTP (EC 1.17.4.2), encoded by peg.2554.
- UDP-glucose + 1,2-Diisopentadecanoyl-sn-glycerol <=> UDP + Monoglucosyl-1,2 diisopentadecanoylglycerol in the cytosol. isopentadecanoyl-UDP-glucosyltransferase (monoglucosyl), encoded by peg.923.
- UDP-glucose + Monoglucosyl-1,2 diisopentadecanoylglycerol <=> UDP + Diglucosyl-1,2 diisopentadecanoylglycerol in the cytosol. isopentadecanoyl-UDP-glucosyltransferase (diglucosyl), encoded by peg.923.
- H2O [cytosol] + ATP [cytosol] + Vitamin B12 [extracellular] => ADP [cytosol] + Phosphate [cytosol] + H+ [cytosol] + Vitamin B12 [cytosol]. Vitamin ABC transport, encoded by peg.586.
- NADH + O2 + 2 H+ + 4-Hydroxymethylsalicylate => H2O + NAD + CO2 + 4-Hydroxymethylcatechol in the cytosol. salicylate,NADH:oxygen oxidoreductase (EC 1.14.13.1), encoded by peg.2262.
- H2O + NAD + Imidazole acetaldehyde <=> NADH + 2 H+ + 4-Imidazoleacetate in the cytosol. Imidazole acetaldehyde:NAD+ oxidoreductase (EC 1.2.1.3), encoded by (peg.1903) or (peg.2087).
- L-Serine [extracellular] + H+ [extracellular] <=> L-Serine [cytosol] + H+ [cytosol]. SERt2 (EC 2.A.42.-.-), encoded by peg.2396.
- UDP-glucose + 1,2-Diisohexadecanoyl-sn-glycerol <=> UDP + Monoglucosyl-1,2 diisohexadecanoylglycerol in the cytosol. isohexadecanoyl-UDP-glucosyltransferase (monoglucosyl), encoded by peg.923.
- UDP-glucose + Monoglucosyl-1,2 diisohexadecanoylglycerol <=> UDP + Diglucosyl-1,2 diisohexadecanoylglycerol in the cytosol. isohexadecanoyl-UDP-glucosyltransferase (diglucosyl), encoded by peg.923.
- H2O [cytosol] + ATP [cytosol] + Fe(III)dicitrate [extracellular] => ADP [cytosol] + Phosphate [cytosol] + H+ [cytosol] + Fe(III)dicitrate [cytosol]. Fe(III)dicitrate-ABC transport (EC 3.6.3.34, 7.2.2.r), encoded by peg.587.
- H2O [cytosol] + ATP [cytosol] + Phosphate [extracellular] <=> ADP [cytosol] + 2 Phosphate [cytosol] + H+ [cytosol]. Orthophosphate-ABC transport (EC 3.6.3.27, 3.A.1.7.-, 7.3.2.1), encoded by peg.1319 and peg.1319 and peg.1321 and peg.1319 and peg.1321 and peg.1322.
- H+ + hexadecanoyl-acp + Malonyl-acyl-carrierprotein- => CO2 + ACP + 3-Oxooctodecanoyl-ACP in the cytosol. 3-Oxooctodecanoyl-ACP:malonyl-[acyl-carrier-protein] C-acyltransferase (decarboxylating) (EC 2.3.1.0), encoded by peg.887 and peg.887 and peg.888.
- NADPH + H+ + 3-Oxooctodecanoyl-ACP <=> NADP + 3-Hydroxyoctodecanoyl-ACP in the cytosol. 3-Hydroxyoctodecanoyl-ACP:NADP+ oxidoreductase (EC 1.1.1.0), encoded by peg.1136.
- 3-Hydroxyoctodecanoyl-ACP <=> H2O + trans-Octodec-2-enoyl-ACP in the cytosol. trans-Octodec-2-enoyl-ACP hydro-lyase (EC 4.2.1.0), encoded by peg.2064.
- NADH + H+ + trans-Octodec-2-enoyl-ACP => NAD + Octodecanoyl-ACP in the cytosol. trans-Octodec-2-enoyl-ACP:NAD+ oxidoreductase (A-specific) (EC 1.3.1.0), encoded by peg.915.
- UDP-glucose + 1,2-Diacyl-sn-glycerol ditetradecanoyl <=> UDP + Monoglucosyl-1,2 dimyristoylglycerol in the cytosol. myristoyl-UDP-glucosyltransferase (monoglucosyl), encoded by peg.923.
- UDP-glucose + Monoglucosyl-1,2 dimyristoylglycerol <=> UDP + Diglucosyl-1,2 dimyristoylglycerol in the cytosol. myristoyl-UDP-glucosyltransferase (diglucosyl), encoded by peg.923.
- H2O [cytosol] + ATP [cytosol] + Fe2+ [extracellular] => ADP [cytosol] + Phosphate [cytosol] + H+ [cytosol] + Fe2+ [cytosol]. iron (II) transport via ABC system, encoded by UNIVERSAL.
- (S)-3-Hydroxytetradecanoyl-CoA <=> H2O + (2E)-Tetradecenoyl-CoA in the cytosol. (S)-3-Hydroxytetradecanoyl-CoA hydro-lyase (EC 4.2.1.17), encoded by peg.212.
- NADH + H+ + (2E)-Tetradecenoyl-CoA => NAD + Myristoyl-CoA in the cytosol. acyl-CoA dehydrogenase (tetradecanoyl-CoA) (EC 1.3.99.3), encoded by (peg.164) or (peg.2241).
- Arsenite [cytosol] <=> Arsenite [extracellular]. arsenite transporter via uniport, encoded by (peg.650) or (peg.1759).
- H2O + UDP-glucose => Glucose-1-phosphate + UMP in the cytosol. UDPglucose pyrophosphohydrolase (EC 3.6.1.8), encoded by peg.827.
- CDP + trdrd => H2O + dCDP + trdox in the cytosol. 2'-Deoxycytidine diphosphate:oxidized-thioredoxin 2'-oxidoreductase (EC 1.17.4.1), encoded by peg.730 and peg.731 and peg.730 and peg.730 and peg.731 and peg.732.
- H+ [extracellular] + BET [extracellular] <=> H+ [cytosol] + BET [cytosol]. betaine (glycine betaine) transport in/out via proton symport (EC 2.A.1.6.-), encoded by (peg.2146) or (peg.1284).